# Cardiolipin Biosynthesis CL(18:2(9Z,11Z)/18:2(9Z,12Z)/16:1(9Z)/16:1(9Z)) (SMP0216561)

Organism: Homo sapiens
Category: Metabolic

## Description
Cardiolipin (CL) is an important component of the inner mitochondrial membrane where it constitutes about 20% of the total lipid composition. It is essential for the optimal function of numerous enzymes that are involved in mitochondrial energy metabolism (Wikipedia). Cardiolipin biosynthesis occurs mainly in the mitochondria, but there also exists an alternative synthesis route for CDP-diacylglycerol that takes place in the endoplasmic reticulum. This second route may supplement this pathway. All membrane-localized enzymes are coloured dark green in the image. First, dihydroxyacetone phosphate (or glycerone phosphate) from glycolysis is used by the cytosolic enzyme glycerol-3-phosphate dehydrogenase [NAD(+)] to synthesize sn-glycerol 3-phosphate. Second, the mitochondrial outer membrane enzyme glycerol-3-phosphate acyltransferase esterifies an acyl-group to the sn-1 position of sn-glycerol 3-phosphate to form 1-acyl-sn-glycerol 3-phosphate (lysophosphatidic acid or LPA). Third, the enzyme 1-acyl-sn-glycerol-3-phosphate acyltransferase converts LPA into phosphatidic acid (PA or 1,2-diacyl-sn-glycerol 3-phosphate) by esterifying an acyl-group to the sn-2 position of the glycerol backbone. PA is then transferred to the inner mitochondrial membrane to continue cardiolipin synthesis. Fourth, magnesium-dependent phosphatidate cytidylyltransferase catalyzes the conversion of PA into CDP-diacylglycerol. Fifth, CDP-diacylglycerol--glycerol-3-phosphate 3-phosphatidyltransferase synthesizes phosphatidylglycerophosphate (PGP). Sixth, phosphatidylglycerophosphatase and protein-tyrosine phosphatase dephosphorylates PGP to form phosphatidylglycerol (PG). Last, cardiolipin synthase catalyzes the synthesis of cardiolipin by transferring a phosphatidyl group from a second CDP-diacylglycerol to PG. It requires a divalent metal cation cofactor.

## References
PMID 16678169, PMID 21173190, PMID 22409430, PMID 18238778, PMID 24549054, PMID 7772607, PMID 14702039, PMID 17974005